One subsystem of Acinetobacter_baumannii_ATCC_17978_SEED_model (yw595/SEED), a genome-scale metabolic model of Acinetobacter baumannii ATCC 17978: 7 reactions and 10 genes.

reaction | equation | compartment | EC | gene rule | PMID
Phosphoenolpyruvate:D-erythrose-4-phosphate | H2O + Phosphoenolpyruvate + D-Erythrose4-phosphate -> Phosphate + H+ + DAHP | cytosol | 4.1.2.15 | (peg.1744) or (peg.2002) or (peg.2387) | -
2-Dehydro-3-deoxy-D-arabino-heptonate 7-phosphate phosphate-lyase | DAHP -> Phosphate + H+ + 5-Dehydroquinate | cytosol | 4.2.3.4 | peg.3293 | -
3-Dehydroquinate hydro-lyase | 5-Dehydroquinate -> H2O + 3-Dehydroshikimate | cytosol | 4.2.1.10 | (peg.1976) or (peg.2099) | -
Shikimate:NADP+ 5-oxidoreductase | NADP + Shikimate <-> NADPH + H+ + 3-Dehydroshikimate | cytosol | 1.1.1.282 | peg.3216 | -
ATP:shikimate 3-phosphotransferase | ATP + Shikimate <-> ADP + 3-phosphoshikimate | cytosol | 2.7.1.71 | peg.3294 | -
Phosphoenolpyruvate:3-phosphoshikimate | Phosphoenolpyruvate + 3-phosphoshikimate <-> Phosphate + H+ + 5-O--1-Carboxyvinyl-3-phosphoshikimate | cytosol | 2.5.1.19 | peg.2386 | -
5-O-(1-Carboxyvinyl)-3-phosphoshikimate phosphate-lyase | 5-O--1-Carboxyvinyl-3-phosphoshikimate -> Phosphate + H+ + Chorismate | cytosol | 4.2.3.5 | peg.1777 | -

Genes: peg.2386, peg.3293, peg.1744, peg.2002, peg.2387, peg.3294, peg.3216, peg.1976, peg.2099, peg.1777

Subsystem: Common Pathway For Synthesis of Aromatic Compounds (DAHP synthase to chorismate)